One subsystem of Campylobacter jejuni subsp. jejuni NCTC 11168 (ModelSEED/ProjectNotebooks), a genome-scale metabolic model of Campylobacter jejuni subsp. jejuni NCTC 11168 = ATCC 700819: 18 reactions and 16 genes.
The model file names no subsystems; reactions are grouped by the subsystem or pathway that their identifiers have in BiGG, VMH, KEGG or MetaCyc, so a group may be only a fragment of its pathway.

- Phosphoenolpyruvate + D-Arabinose5-phosphate + H2O → H+ + Phosphate + 3-Deoxy-D-manno-octulosonate8-phosphate in the cytosol. 2-Dehydro-3-deoxy-D-octonate-8-phosphate (EC 2.5.1.55, 4.1.2.16), encoded by peg_352.
- H2O + 3-Deoxy-D-manno-octulosonate8-phosphate → H+ + Phosphate + KDO in the cytosol. 3-Deoxy-D-manno-octulosonate-8-phosphate 8-phosphohydrolase (EC 3.1.3.45), encoded by peg_608.
- KDO + CTP → PPi + CMP-KDO in the cytosol. CTP:3-deoxy-D-manno-octulosonate cytidylyltransferase (EC 2.7.7.38), encoded by peg_752.
- Lipid IV(A) + CMP-KDO ⇌ CMP + KDO-lipid IV(A) in the cytosol. 3-deoxy-D-manno-octulosonic acid transferase (EC 2.4.99.12), encoded by peg_657.
- KDO-lipid IV(A) + CMP-KDO ⇌ CMP + kdo2-lipid iva in the cytosol. 3-deoxy-D-manno-octulosonic acid transferase (EC 2.4.99.13), encoded by peg_657.
- kdo2-lipid iva + Dodecanoyl-ACP → Lauroyl-KDO2-lipid IV(A) + ACP in the cytosol. Endotoxin Synthesis (lauroyl transferase) (EC 2.3.1.-, 2.3.1.241), encoded by peg_1060.
- Lauroyl-KDO2-lipid IV(A) + Myristoyl-ACP → kdo2-lipid a + ACP in the cytosol. Endotoxin Synthesis (myristoyl transferase) (EC 2.3.1.-), encoded by INITIAL.
- HMA + UDP-N-acetylglucosamine → UDP-3-O-(beta-hydroxymyristoyl)-N-acetylglucosamine + ACP in the cytosol. (R)-3-Hydroxytetradecanoly-[acyl-carrier-protein]:UDP-N-acetyl- (EC 2.3.1.129), encoded by peg_246.
- UDP-3-O-(beta-hydroxymyristoyl)-N-acetylglucosamine + H2O ⇌ Acetate + UDP-3-O-(beta-hydroxymyristoyl)-D-glucosamine in the cytosol. UDP-3-O-acetylglucosamine deacetylase (EC 3.5.1.108), encoded by peg_121.
- UDP-3-O-(beta-hydroxymyristoyl)-D-glucosamine + HMA → UDP-2,3-bis(3-hydroxytetradecanoyl)glucosamine + H+ + ACP in the cytosol. UDP-3-O-(3-hydroxymyristoyl)glucosamine acyltransferase (EC 2.3.1.191), encoded by peg_537.
- UDP-2,3-bis(3-hydroxytetradecanoyl)glucosamine + H2O → UMP + Lipid X in the cytosol. UDP-2,3-bis(3-hydroxytetradecanoyl)glucosamine diphosphatase (EC 3.6.1.54), encoded by INITIAL.
- UDP-2,3-bis(3-hydroxytetradecanoyl)glucosamine + Lipid X ⇌ Lipid A disaccharide + UDP in the cytosol. UDP-2,3-bis(3-hydroxytetradecanoyl)-beta-D-glucosamine:2,3-bis-(3- (EC 2.4.1.182), encoded by peg_259.
- ATP + Lipid A disaccharide ⇌ Lipid IV(A) + ADP in the cytosol. ATP:2,3,2',3'-tetrakis(3-hydroxytetradecanoyl)-D-glucosaminyl-beta- (EC 2.7.1.130), encoded by peg_750.
- Sedoheptulose7-phosphate ⇌ D-Glycero-D-manno-heptose7-phosphate in the cytosol. sedoheptulose 7-phosphate isomerase (EC 5.3.1.28), encoded by peg_1074 or peg_1343.
- D-Glycero-D-manno-heptose7-phosphate + ATP ⇌ D-Glycero-D-manno-heptose1-7-bisphosphate + ADP in the cytosol. D-glycero-D-manno-heptose 7-phosphate kinase (EC 2.7.1.167), encoded by peg_1075.
- H2O + D-Glycero-D-manno-heptose1-7-bisphosphate → D-Glycero-D-manno-heptose1-phosphate + H+ + Phosphate in the cytosol. D-glycero-D-manno-heptose 1,7-bisphosphate phosphatase (EC 3.1.3.82), encoded by peg_1653.
- D-Glycero-D-manno-heptose1-phosphate + ATP ⇌ PPi + ADP-D-glycero-D-manno-heptose in the cytosol. D-glycero-D-manno-hepose 1-phosphate adenyltransferase (EC 2.7.7.70), encoded by peg_1075.
- ADP-D-glycero-D-manno-heptose ⇌ ADP-L-glycero-D-manno-heptose in the cytosol. ADP-D-glycero-D-manno-heptose 6-epimerase (EC 5.1.3.20), encoded by peg_1076.

Genes: peg_657, peg_750, peg_352, peg_537, peg_246, peg_1075, peg_1653, peg_1074, peg_1343, peg_608, peg_752, peg_1076, peg_121, INITIAL, peg_259, peg_1060

Subsystem: Lipopolysaccharide biosynthesis